A KEGG organism pathway
Organism: Methylobacterium sp. NMS14P (Prokaryotes > Bacteria > Alphaproteobacteria > Methylobacterium)
Genes are placed on KEGG's reference pathway by orthology. The organism may not use every step.
Only part of this genome's gene assignments is listed here.

Reactions
- D-Glucose 1-phosphate => UDP-glucose. UTP + D-Glucose 1-phosphate <=> Diphosphate + UDP-glucose (R00289, EC 2.7.7.9). Catalysed by UTP--glucose-1-phosphate uridylyltransferase: galU (LOK46_00195).
- D-Ribulose 5-phosphate <=> D-Xylulose 5-phosphate (R01529, EC 5.1.3.1). Catalysed by ribulose-phosphate 3-epimerase: rpe (LOK46_18855).
- D-Ribulose 1-phosphate <=> Glycerone phosphate + Glycolaldehyde (R12696, EC 4.1.2.17). Catalysed by L-fuculose-phosphate aldolase: LOK46_15115.

The pathway described above: Pentose and glucuronate interconversions - Methylobacterium sp. NMS14P
KEGG pathway mens00040
Class: Metabolism > Carbohydrate metabolism
